One subsystem of SRR9205562.asm1 (Gibbons-Lab/2021_microbiome_course_data), a genome-scale metabolic model of an organism or community that the file does not name: 157 reactions and 90 genes.
The model file names no subsystems; reactions are grouped by the subsystem or pathway that their identifiers have in BiGG, VMH, KEGG or MetaCyc, so a group may be only a fragment of its pathway.

- 2-Phosphoglycolate [extracellular space] + H+ [extracellular space] ⇌ 2-Phosphoglycolate [cytosol] + H+ [cytosol]. 2 Phosphoglycolate transport inout via proton symport, no gene assigned. MetaNetX MNXR94822.
- 3 methylbutanoic acid [cytosol] + H+ [cytosol] ⇌ 3 methylbutanoic acid [extracellular space] + H+ [extracellular space]. 3 methylbutanoic acid transport H symport, no gene assigned.
- Trans 4 Hydroxy L proline [extracellular space] ⇌ Trans 4 Hydroxy L proline [cytosol]. Trans-4-Hydroxy-L-proline transport (transport mechanism unknown - evidence from biolog data), no gene assigned.
- 5-Methylthio-D-ribose [extracellular space] + H+ [extracellular space] → 5-Methylthio-D-ribose [cytosol] + H+ [cytosol]. 5 Methylthio D ribose transport inout via proton symport, no gene assigned. MetaNetX MNXR95090.
- Acetoacetate [extracellular space] ⇌ Acetoacetate [cytosol]. Acetoacetate transport (transport mechanism unknown - evidence from biolog data), no gene assigned.
- Ala-Gln [extracellular space] + ATP [cytosol] + H2O [cytosol] → ADP [cytosol] + Ala-Gln [cytosol] + H+ [cytosol] + Phosphate [cytosol]. Dipeptide transport via ABC system ala-gln, encoded by k141_87_176.
- L-alanylglycine [extracellular space] + ATP [cytosol] + H2O [cytosol] → ADP [cytosol] + L-alanylglycine [cytosol] + H+ [cytosol] + Phosphate [cytosol]. Dipeptide transport via ABC system ala-gly, encoded by k141_87_176.
- Ala-His [extracellular space] + ATP [cytosol] + H2O [cytosol] → ADP [cytosol] + Ala-His [cytosol] + H+ [cytosol] + Phosphate [cytosol]. Dipeptide transport via ABC system ala-his, encoded by k141_87_176.
- Ala-Leu [extracellular space] + ATP [cytosol] + H2O [cytosol] → ADP [cytosol] + Ala-Leu [cytosol] + H+ [cytosol] + Phosphate [cytosol]. Dipeptide transport via ABC system ala-leu, encoded by k141_87_176.
- Ala-L-Thr-L [extracellular space] + ATP [cytosol] + H2O [cytosol] → ADP [cytosol] + Ala-L-Thr-L [cytosol] + H+ [cytosol] + Phosphate [cytosol]. Dipeptide transport via ABC system ala-thr, encoded by k141_87_176.
- L-Alanine [extracellular space] + ATP [cytosol] + H2O [cytosol] → ADP [cytosol] + L-Alanine [cytosol] + H+ [cytosol] + Phosphate [cytosol]. L-alanine transport via ABC system, encoded by k141_113_76 or k141_58_21 or k141_93_288 or k141_95_61. MetaNetX MNXR95703.
- L-Arabinose [extracellular space] + H+ [extracellular space] → L-Arabinose [cytosol] + H+ [cytosol]. L-arabinose transport via proton symport, encoded by k141_1_144 or k141_74_34. MetaNetX MNXR95936.
- L-Asparagine [extracellular space] + H+ [extracellular space] → L-Asparagine [cytosol] + H+ [cytosol]. L asparagine reversible transport via proton symport, encoded by k141_34_103. MetaNetX MNXR96066.
- L-Aspartate [extracellular space] + ATP [cytosol] + H2O [cytosol] → ADP [cytosol] + L-Aspartate [cytosol] + H+ [cytosol] + Phosphate [cytosol]. L-aspartate transport via ABC system (EC 3.6.3.21), encoded by k141_58_21 or k141_93_288 or k141_95_61. Rhea 29039, 29040; MetaNetX MNXR96103.
- L-Aspartate [extracellular space] + H+ [extracellular space] → L-Aspartate [cytosol] + H+ [cytosol]. L aspartate reversible transport via proton symport, encoded by k141_34_103. MetaNetX MNXR96106.
- ATP [cytosol] + Biotin [extracellular space] + H2O [cytosol] → ADP [cytosol] + Biotin [cytosol] + H+ [cytosol] + Phosphate [cytosol]. Biotin ABC transporter, encoded by k141_50_19.
- ATP [cytosol] + Calcium [cytosol] + H2O [cytosol] → ADP [cytosol] + Calcium [extracellular space] + H+ [cytosol] + Phosphate [cytosol]. Calcium efflux  via ABC system (EC 3.6.3.8), encoded by k141_95_91. Rhea 18105, 18106; MetaNetX MNXR96435.
- ATP [cytosol] + Cadmium [cytosol] + H2O [cytosol] → ADP [cytosol] + Cadmium [extracellular space] + H+ [cytosol] + Phosphate [cytosol]. Cadmium transport out via ABC system (EC 3.6.3.3, 3.6.3.46), encoded by k141_110_265 or k141_95_76. Rhea 12132, 12133; MetaNetX MNXR96495.
- ATP [cytosol] + Choline [extracellular space] + H2O [cytosol] → ADP [cytosol] + Choline [cytosol] + H+ [cytosol] + Phosphate [cytosol]. Choline transport via ABC system, encoded by k141_65_7 or (k141_23_6 and k141_65_7). Rhea 38715, 38716; MetaNetX MNXR96691.
- ATP [cytosol] + Choline sulfate [extracellular space] + H2O [cytosol] → ADP [cytosol] + Choline sulfate [cytosol] + H+ [cytosol] + Phosphate [cytosol]. Choline sulfate transport in via ABC system, encoded by k141_65_7. MetaNetX MNXR96706.
- CoA [extracellular space] ⇌ CoA [cytosol]. COAt, no gene assigned. MetaNetX MNXR96815.
- ATP [cytosol] + L-Carnitine [extracellular space] + H2O [cytosol] → ADP [cytosol] + L-Carnitine [cytosol] + H+ [cytosol] + Phosphate [cytosol]. L-carnitine transport via ABC system, encoded by k141_65_7. Rhea 38719, 38720; MetaNetX MNXR96905.
- ATP [cytosol] + L-Cysteine [extracellular space] + H2O [cytosol] → ADP [cytosol] + L-Cysteine [cytosol] + H+ [cytosol] + Phosphate [cytosol]. L-cysteine transport via ABC system (EC 3.6.3.21), encoded by k141_58_21 or k141_93_288 or k141_95_61. Rhea 29783, 29784; MetaNetX MNXR97025.
- Chloride [extracellular space] ⇌ Chloride [cytosol]. Major Facilitator(MFS) TCDB:2.A.1.14.6, encoded by k141_11_57. Rhea 29823, 29824; MetaNetX MNXR96797.
- D-Alanine [extracellular space] + H+ [extracellular space] → D-Alanine [cytosol] + H+ [cytosol]. D-alanine transport via proton symport, encoded by k141_43_42. Rhea 28903, 28904; MetaNetX MNXR97135.
- Ala L asp L [extracellular space] + ATP [cytosol] + H2O [cytosol] → ADP [cytosol] + Ala L asp L [cytosol] + H+ [cytosol] + Phosphate [cytosol]. Dipeptide transport via ABC system  ala asp, encoded by k141_87_176. Rhea 37263, 37264; MetaNetX MNXR97467.
- ATP [cytosol] + Gly glu L [extracellular space] + H2O [cytosol] → ADP [cytosol] + Gly glu L [cytosol] + H+ [cytosol] + Phosphate [cytosol]. Dipeptide transport via ABC system  gly glu, encoded by k141_87_176. MetaNetX MNXR97468.
- ATP [cytosol] + H2O [cytosol] + Met L ala L C8H16N2O3S [extracellular space] → ADP [cytosol] + H+ [cytosol] + Met L ala L C8H16N2O3S [cytosol] + Phosphate [cytosol]. Dipeptide transport via ABC system  met ala, encoded by k141_87_176. MetaNetX MNXR97470.
- ATP [cytosol] + Gly asp L [extracellular space] + H2O [cytosol] → ADP [cytosol] + Gly asp L [cytosol] + H+ [cytosol] + Phosphate [cytosol]. Dipeptide transport via ABC system  gly asp, encoded by k141_87_176. MetaNetX MNXR142734.
- ATP [cytosol] + Gly pro L C7H12N2O3 [extracellular space] + H2O [cytosol] → ADP [cytosol] + Gly pro L C7H12N2O3 [cytosol] + H+ [cytosol] + Phosphate [cytosol]. Dipeptide transport via ABC system  gly pro L, encoded by k141_87_176. MetaNetX MNXR97472.
- ATP [cytosol] + Cys Gly [extracellular space] + H2O [cytosol] → ADP [cytosol] + Cys Gly [cytosol] + H+ [cytosol] + Phosphate [cytosol]. Dipeptide transport via ABC system  cgly, encoded by k141_87_176. MetaNetX MNXR96656.
- Ala L glu L [extracellular space] + ATP [cytosol] + H2O [cytosol] → ADP [cytosol] + Ala L glu L [cytosol] + H+ [cytosol] + Phosphate [cytosol]. Dipeptide transport via ABC system  ala glu, encoded by k141_87_176. MetaNetX MNXR97474.
- ATP [cytosol] + Gly asn L [extracellular space] + H2O [cytosol] → ADP [cytosol] + Gly asn L [cytosol] + H+ [cytosol] + Phosphate [cytosol]. Dipeptide transport via ABC system  gly asn, encoded by k141_87_176. MetaNetX MNXR97479.
- 5'-deoxyribose [cytosol] → 5'-deoxyribose [extracellular space]. 5-Deoxy-D-ribose transport by diffusion, no gene assigned.
- H+ [extracellular space] + D-Serine [extracellular space] → H+ [cytosol] + D-Serine [cytosol]. D-serine transport via proton symport, encoded by k141_43_42. MetaNetX MNXR97798.
- 1-deoxy-D-xylulose [extracellular space] ⇌ 1-deoxy-D-xylulose [periplasm]. 1-deoxy-d-xyluose transport, no gene assigned. Rhea 28446, 28447; MetaNetX MNXR97833.
- ATP [cytosol] + Fe2+ [extracellular space] + H2O [cytosol] → ADP [cytosol] + Fe2+ [cytosol] + H+ [cytosol] + Phosphate [cytosol]. Iron (II) transport via ABC system, encoded by k141_104_149 or k141_104_83 or k141_74_233 or (k141_74_233 and k141_78_14). MetaNetX MNXR99504.
- ATP [cytosol] + Iron (Fe3+) [extracellular space] + H2O [cytosol] → ADP [cytosol] + Iron (Fe3+) [cytosol] + H+ [cytosol] + Phosphate [cytosol]. Iron (III) transport via ABC system (EC 3.6.3.30), encoded by k141_58_21 or k141_74_233 or k141_74_234 or k141_78_13 or k141_87_11 or k141_95_275 or (k141_58_21 and k141_74_234) or (k141_74_233 and k141_74_234) or (k141_74_234 and k141_78_13) or (k141_74_234 and k141_95_275). Rhea 12332, 12333; MetaNetX MNXR99525.
- ATP [cytosol] + 2 Citrate [extracellular space] + Iron (Fe3+) [extracellular space] + H2O [cytosol] → ADP [cytosol] + 2 Citrate [cytosol] + Iron (Fe3+) [cytosol] + H+ [cytosol] + Phosphate [cytosol]. Iron  III  dicitrate transport via ABC system, encoded by k141_87_57 or (k141_74_233 and k141_74_234) or (k141_74_233 and k141_78_14) or (k141_74_234 and k141_95_275) or (k141_78_14 and k141_95_275). MetaNetX MNXR99538.
- D-Fructose [periplasm] + H+ [periplasm] → D-Fructose [cytosol] + H+ [cytosol]. D-fructose transport in via proton symport (periplasm), encoded by k141_58_143. MetaNetX MNXR99664.
- D-Galactonate [extracellular space] + H+ [extracellular space] → D-Galactonate [cytosol] + H+ [cytosol]. D-galactonate transport via proton symport, reversible, encoded by k141_89_69. Rhea 29835, 29836; MetaNetX MNXR99960.
- D Galactarate [extracellular space] + H+ [extracellular space] → D Galactarate [cytosol] + H+ [cytosol]. Galactarate transport in via proton symport, no gene assigned. MetaNetX MNXR99962.
- Galactitol [extracellular space] + Phosphoenolpyruvate [cytosol] → Galactitol 1-phosphate [cytosol] + Pyruvate [cytosol]. Galactitol transport via PEP:Pyr PTS, encoded by k141_11_184. MetaNetX MNXR100018.
- D-Galactose [extracellular space] + Phosphoenolpyruvate [cytosol] ⇌ D-Galactose 6-phosphate [cytosol] + Pyruvate [cytosol]. Galactose transport via PTS, no gene assigned.
- D-Galacturonate [extracellular space] + H+ [extracellular space] → D-Galacturonate [cytosol] + H+ [cytosol]. D-galacturonate transport via proton symport, reversible, encoded by k141_11_181 or k141_89_69. MetaNetX MNXR100020.
- D-Galactose [extracellular space] + H+ [extracellular space] → D-Galactose [cytosol] + H+ [cytosol]. D galactose transport in via proton symport, encoded by k141_104_79 or k141_74_34 or k141_93_236. Rhea 29019, 29020; MetaNetX MNXR100026.
- D Gluconate [extracellular space] + H+ [extracellular space] → D Gluconate [cytosol] + H+ [cytosol]. D gluconate transport via proton symport, no gene assigned. Rhea 28831, 28832; MetaNetX MNXR100209.
- D-Gluconate [extracellular space] + H+ [extracellular space] → D-Gluconate [cytosol] + H+ [cytosol]. D-gluconate transport via proton symport, reversible, encoded by k141_34_7. Rhea 28831, 28832; MetaNetX MNXR100209.
- D-Glucuronate [extracellular space] + H+ [extracellular space] → D-Glucuronate [cytosol] + H+ [cytosol]. D-glucuronate transport via proton symport, reversible, encoded by k141_11_181 or k141_89_69. Rhea 28955, 28956; MetaNetX MNXR100234.
- ATP [cytosol] + L-Glutamine [extracellular space] + H2O [cytosol] → ADP [cytosol] + L-Glutamine [cytosol] + H+ [cytosol] + Phosphate [cytosol]. L-glutamine transport via ABC system (EC 3.6.3.21), encoded by k141_23_6 or k141_58_21 or k141_90_20 or k141_93_288 or k141_95_61. Rhea 29895, 29896; MetaNetX MNXR100258.
- ATP [cytosol] + Beta-1,3/1,4-glucan (Barley, n=6, Glc beta1->3,4 Glc) [extracellular space] + H2O [cytosol] → ADP [cytosol] + Beta-1,3/1,4-glucan (Barley, n=6, Glc beta1->3,4 Glc) [cytosol] + H+ [cytosol] + Phosphate [cytosol]. Glucan transport via ATP transporter, no gene assigned. MetaNetX MNXR100279.
- ATP [cytosol] + Beta-1,3/1,4-glucan (Barley, n=4, Glc beta1->3,4 Glc) [extracellular space] + H2O [cytosol] → ADP [cytosol] + Beta-1,3/1,4-glucan (Barley, n=4, Glc beta1->3,4 Glc) [cytosol] + H+ [cytosol] + Phosphate [cytosol]. Glucan transport via ATP transporter, no gene assigned. MetaNetX MNXR100280.
- ATP [cytosol] + L-Glutamate [extracellular space] + H2O [cytosol] → ADP [cytosol] + L-Glutamate [cytosol] + H+ [cytosol] + Phosphate [cytosol]. L-glutamate transport via ABC system (EC 3.6.3.21), encoded by k141_58_21 or k141_87_293 or k141_93_288 or k141_95_61. Rhea 29035, 29036; MetaNetX MNXR100299.
- Glycerol 3-phosphate [extracellular space] + H+ [extracellular space] → Glycerol 3-phosphate [cytosol] + H+ [cytosol]. Glycerol 3 phosphate transport in via proton symport, encoded by k141_93_320. MetaNetX MNXR100309.
- ATP [cytosol] + Glycine betaine [extracellular space] + H2O [cytosol] → ADP [cytosol] + Glycine betaine [cytosol] + H+ [cytosol] + Phosphate [cytosol]. Glycine betaine transport via ABC system, encoded by k141_65_7 or (k141_23_6 and k141_65_7) or (k141_65_6 and k141_65_7) or (k141_65_5 and k141_65_6 and k141_65_7). Rhea 32783, 32784; MetaNetX MNXR100314.
- Glycerol 3-phosphate [extracellular space] + Phosphate [cytosol] → Glycerol 3-phosphate [cytosol] + Phosphate [extracellular space]. Glycerol-3-phosphate : phosphate antiporter, encoded by k141_93_320. Rhea 29015, 29016; MetaNetX MNXR100321.
- ATP [cytosol] + Gly-Cys [extracellular space] + H2O [cytosol] → ADP [cytosol] + Gly-Cys [cytosol] + Phosphate [cytosol]. Gly-Cys ABC transporters, encoded by k141_87_176.
- ATP [cytosol] + Gly-Gln [extracellular space] + H2O [cytosol] → ADP [cytosol] + Gly-Gln [cytosol] + H+ [cytosol] + Phosphate [cytosol]. Dipeptide transport via ABC system gly-gln, encoded by k141_87_176.
- ATP [cytosol] + Glycine-glycine-glutamine tripeptide [extracellular space] + H2O [cytosol] → ADP [cytosol] + Glycine-glycine-glutamine tripeptide [cytosol] + H+ [cytosol] + Phosphate [cytosol]. Tripeptide transport, encoded by k141_87_176.
- ATP [cytosol] + Gly-Leu [extracellular space] + H2O [cytosol] → ADP [cytosol] + Gly-Leu [cytosol] + Phosphate [cytosol]. Gly-Leu ABC transporters, encoded by k141_87_176.
- ATP [cytosol] + Gly-Met [extracellular space] + H2O [cytosol] → ADP [cytosol] + Gly-Met [cytosol] + H+ [cytosol] + Phosphate [cytosol]. Dipeptide transport via ABC system gly-met, encoded by k141_87_176.
- ATP [cytosol] + Gly-Phe [extracellular space] + H2O [cytosol] → ADP [cytosol] + Gly-Phe [cytosol] + Phosphate [cytosol]. Gly-Phe ABC transporters, encoded by k141_87_176.
- ATP [cytosol] + Gly-Tyr [extracellular space] + H2O [cytosol] → ADP [cytosol] + Gly-Tyr [cytosol] + Phosphate [cytosol]. Gly-Try ABC transporters, encoded by k141_87_176.
- ATP [cytosol] + Glycine [periplasm] + H2O [cytosol] → ADP [cytosol] + Glycine [cytosol] + H+ [cytosol] + Phosphate [cytosol]. Glycine transport via ABC system, encoded by k141_35_136 or k141_95_61. MetaNetX MNXR100367.
- ATP [cytosol] + Reduced glutathione [extracellular space] + H2O [cytosol] → ADP [cytosol] + Reduced glutathione [cytosol] + H+ [cytosol] + Phosphate [cytosol]. Glutathione transport, encoded by k141_93_288.
- Hydrogen sulfide [cytosol] ⇌ Hydrogen sulfide [extracellular space]. H2s transport (diffusion), spontaneous (no gene). MetaNetX MNXR100494.
- ATP [cytosol] + H2O [cytosol] + Bicarbonate [extracellular space] → ADP [cytosol] + H+ [cytosol] + Bicarbonate [cytosol] + Phosphate [cytosol]. Bicarbonate transport via ABC, encoded by k141_104_83. MetaNetX MNXR96227.
- ATP [cytosol] + H2O [cytosol] + Protoheme [extracellular space] → ADP [cytosol] + H+ [cytosol] + Protoheme [cytosol] + Phosphate [cytosol]. Heme transport via ABC system (EC 3.6.3.41), encoded by k141_78_14. Rhea 19261, 19262; MetaNetX MNXR100597.
- ATP [cytosol] + H2O [cytosol] + L-Histidine [extracellular space] → ADP [cytosol] + H+ [cytosol] + L-Histidine [cytosol] + Phosphate [cytosol]. L-histidine transport via ABC system (EC 3.6.3.21), encoded by k141_113_74 or k141_58_21 or k141_93_288 or k141_95_61. Rhea 29891, 29892; MetaNetX MNXR100644.
- 4-Amino-5-hydroxymethyl-2-methylpyrimidine [extracellular space] + ATP [cytosol] + H2O [cytosol] → 4-Amino-5-hydroxymethyl-2-methylpyrimidine [cytosol] + ADP [cytosol] + H+ [cytosol] + Phosphate [cytosol]. Hydroxymethl pyrimidine phosphate ABC transport, encoded by k141_104_8.
- Sodium [extracellular space] + Succinate [extracellular space] → Sodium [cytosol] + Succinate [cytosol]. Na+/succinate symporter, encoded by k141_87_93.
- 4-Hydroxyphenylacetate [extracellular space] + H+ [extracellular space] → 4-Hydroxyphenylacetate [cytosol] + H+ [cytosol]. Ydroxyphenylacetate transport in via proton symporter, no gene assigned. MetaNetX MNXR95020.
- ATP [cytosol] + H2O [cytosol] + L-Isoleucine [extracellular space] → ADP [cytosol] + H+ [cytosol] + L-Isoleucine [cytosol] + Phosphate [cytosol]. L-isoleucine transport via ABC system, encoded by k141_113_76 or k141_58_21 or k141_93_288 or k141_95_61. Rhea 29819, 29820; MetaNetX MNXR100821.
- ATP [cytosol] + H2O [cytosol] + Myo-Inositol [extracellular space] → ADP [cytosol] + H+ [cytosol] + Myo-Inositol [cytosol] + Phosphate [cytosol]. Inositol transport in via ABC transport, encoded by k141_94_30. MetaNetX MNXR100846.
- H+ [extracellular space] + Myo-Inositol [extracellular space] → H+ [cytosol] + Myo-Inositol [cytosol]. Inositol transport in via proton symport, encoded by k141_35_99 or k141_74_34. MetaNetX MNXR100841.
- ATP [cytosol] + H2O [cytosol] + Lactose [extracellular space] → ADP [cytosol] + H+ [cytosol] + Lactose [cytosol] + Phosphate [cytosol]. Lactose transport via ABC system (import), no gene assigned. MetaNetX MNXR101024.
- L-Cysteate [extracellular space] + ATP [cytosol] + H2O [cytosol] → L-Cysteate [cytosol] + ADP [cytosol] + H+ [cytosol] + Phosphate [cytosol]. Cysteate transport via ABC system, encoded by k141_110_319. MetaNetX MNXR101033.
- ATP [cytosol] + H2O [cytosol] + L-Leucine [extracellular space] → ADP [cytosol] + H+ [cytosol] + L-Leucine [cytosol] + Phosphate [cytosol]. L-leucine transport via ABC system, encoded by k141_113_76 or k141_58_21 or k141_93_288 or k141_95_61. Rhea 29807, 29808; MetaNetX MNXR101054.
- H+ [extracellular space] + Lipoate [extracellular space] → H+ [cytosol] + Lipoate [cytosol]. Lipoate transport via proton symport, encoded by k141_31_30.
- ATP [cytosol] + H2O [cytosol] + Laminaribiose [extracellular space] → ADP [cytosol] + H+ [cytosol] + Laminaribiose [cytosol] + Phosphate [cytosol]. Laminoribiose transport via ABC-transporter, no gene assigned. MetaNetX MNXR101099.
- ATP [cytosol] + H2O [cytosol] + Lysine-glutamine-glycine tripeptide [extracellular space] → ADP [cytosol] + H+ [cytosol] + Lysine-glutamine-glycine tripeptide [cytosol] + Phosphate [cytosol]. Tripeptide transport, encoded by k141_87_176.
- D-Malate [extracellular space] ⇌ D-Malate [cytosol]. D-Malate transport (transport mechanism unknown - evidence from biolog data), no gene assigned.
- H+ [extracellular space] + L-Malate [extracellular space] → H+ [cytosol] + L-Malate [cytosol]. L malate reversible transport via proton symport, encoded by k141_34_103. MetaNetX MNXR101372.
- L-Malate [extracellular space] + Sodium [extracellular space] → L-Malate [cytosol] + Sodium [cytosol]. Namalate symporter, encoded by k141_87_93. MetaNetX MNXR101368.
- ATP [cytosol] + H2O [cytosol] + Mannotetraose [extracellular space] → ADP [cytosol] + H+ [cytosol] + Mannotetraose [cytosol] + Phosphate [cytosol]. Mannotetraose transport via ABC transporter, no gene assigned. MetaNetX MNXR101399.
- ATP [cytosol] + H2O [cytosol] + L methionine R oxide [extracellular space] → ADP [cytosol] + H+ [cytosol] + L methionine R oxide [cytosol] + Phosphate [cytosol]. L methionine R oxide transport via ABC system, encoded by k141_65_7. MetaNetX MNXR101487.
- ATP [cytosol] + H2O [cytosol] + L Methionine S oxide [extracellular space] → ADP [cytosol] + H+ [cytosol] + L Methionine S oxide [cytosol] + Phosphate [cytosol]. L methionine S oxide transport via ABC system, encoded by k141_65_7. MetaNetX MNXR101482.
- ATP [cytosol] + H2O [cytosol] + L-Methionine [extracellular space] → ADP [cytosol] + H+ [cytosol] + L-Methionine [cytosol] + Phosphate [cytosol]. L-methionine transport via ABC system, encoded by k141_23_6 or k141_4_50 or k141_58_21 or k141_65_7 or k141_93_288 or k141_95_61. Rhea 29779, 29780; MetaNetX MNXR101489.
- Fumarate [extracellular space] + Sodium [extracellular space] → Fumarate [cytosol] + Sodium [cytosol]. Na+/fumarate symporter, encoded by k141_87_93.
- ATP [cytosol] + H2O [cytosol] + Methanesulfonate [extracellular space] → ADP [cytosol] + H+ [cytosol] + Methanesulfonate [cytosol] + Phosphate [cytosol]. Methanesulfonate transport via ABC system, encoded by k141_110_319. MetaNetX MNXR101741.
- 4 H+ [cytosol] + Sodium [cytosol] + NADH [cytosol] + Ubiquinone-8 [cytosol] → 3 H+ [periplasm] + Sodium [periplasm] + NAD+ [cytosol] + Ubiquinol-8 [cytosol]. NADH: quinone oxidoreductas, NQR-type, encoded by k141_110_284 and k141_110_285 and k141_110_286 and k141_110_288. MetaNetX MNXR101878.
- Potassium [periplasm] + Sodium [periplasm] → Potassium [cytosol] + Sodium [cytosol]. Potassium/sodium symport system (periplasm), encoded by k141_30_16.
- Potassium [extracellular space] ⇌ Potassium [cytosol]. Potassium transport via uniport (facilitated diffusion), encoded by k141_43_49. Rhea 29463, 29464; MetaNetX MNXR100950.
- Potassium [cytosol] + Sodium [extracellular space] → Potassium [extracellular space] + Sodium [cytosol]. NAKtr, encoded by k141_30_47. MetaNetX MNXR101907.
- ATP [cytosol] + H2O [cytosol] + Potassium [extracellular space] → ADP [cytosol] + H+ [cytosol] + Potassium [cytosol] + Phosphate [cytosol]. Potassium ABC transporter (EC 3.6.3.10, 3.6.3.12), encoded by k141_35_76 or k141_82_16 or k141_82_17 or (k141_82_15 and k141_82_16 and k141_82_17). Rhea 16777, 16778; MetaNetX MNXR100657.
- 2 H+ [extracellular space] + Sodium [cytosol] → 2 H+ [cytosol] + Sodium [extracellular space]. Sodium proton antiporter (H:NA is 2), encoded by k141_11_142 or k141_93_286 or (k141_93_286 and k141_98_87). Rhea 29251, 29252; MetaNetX MNXR101915.
- H+ [periplasm] + Ammonium [periplasm] → H+ [cytosol] + Ammonium [cytosol]. Ammonia ireversible transport (periplasm), encoded by k141_87_100. MetaNetX MNXR101953.
- H+ [periplasm] + Octadecenoate (n-C18:1) [periplasm] → H+ [cytosol] + Octadecenoate (n-C18:1) [cytosol]. Octadecenoate transport via proton symport, no gene assigned. MetaNetX MNXR102143.
- Oxalate [extracellular space] ⇌ Oxalate [cytosol]. OXAt_1, no gene assigned.
- Pimelate [extracellular space] → Pimelate [cytosol]. PIMEtr, no gene assigned. MetaNetX MNXR102846.
- ATP [cytosol] + H2O [cytosol] + Phosphate [extracellular space] → ADP [cytosol] + H+ [cytosol] + 2 Phosphate [cytosol]. Phosphate transport via ABC system (EC 3.6.3.27), encoded by k141_30_46 or k141_47_46 or k141_47_47 or k141_47_48 or k141_47_49 or (k141_47_47 and k141_47_49) or (k141_47_48 and k141_47_49) or (k141_47_46 and k141_47_47 and k141_47_49) or (k141_47_46 and k141_47_48 and k141_47_49) or (k141_47_47 and k141_47_48 and k141_47_49) or (k141_47_46 and k141_47_47 and k141_47_48 and k141_47_49). Rhea 24440, 24441; MetaNetX MNXR102870.
- 3 Sodium [extracellular space] + Phosphate [extracellular space] → 3 Sodium [cytosol] + Phosphate [cytosol]. Phosphate transport in/out via three Na+ symporter, encoded by k141_95_87. MetaNetX MNXR102874.
- H2O [cytosol] + Sodium [cytosol] + Diphosphate [cytosol] → H+ [cytosol] + Sodium [extracellular space] + 2 Phosphate [cytosol]. Inorganic diphosphatase (sodium translocation), encoded by k141_93_75. MetaNetX MNXR103072.
- Propanoyl phosphate [extracellular space] ⇌ Propanoyl phosphate [cytosol]. Propanoyl phosphate transport (transport mechanism unknown - evidence from biolog data), no gene assigned.
- ATP [cytosol] + H2O [cytosol] + Diphosphate [extracellular space] → ADP [cytosol] + H+ [cytosol] + Phosphate [cytosol] + Diphosphate [cytosol]. Diphosphate transport in via ABC system, encoded by k141_47_46 and k141_47_47 and k141_47_49. MetaNetX MNXR103111.
- H+ [extracellular space] + Diphosphate [extracellular space] → H+ [cytosol] + Diphosphate [cytosol]. Diphosphate transporter,, encoded by k141_30_46.
- ATP [cytosol] + H2O [cytosol] + L-Proline [extracellular space] → ADP [cytosol] + H+ [cytosol] + Phosphate [cytosol] + L-Proline [cytosol]. L-proline transport via ABC system, encoded by k141_58_21 or k141_93_288 or k141_95_61 or (k141_65_6 and k141_65_7) or (k141_65_5 and k141_65_6 and k141_65_7). Rhea 29815, 29816; MetaNetX MNXR103210.
- ATP [cytosol] + H2O [cytosol] + Putrescine [extracellular space] → ADP [cytosol] + H+ [cytosol] + Phosphate [cytosol] + Putrescine [cytosol]. Putrescine transport via ABC system (EC 3.6.3.31), encoded by k141_87_11 or (k141_87_11 and k141_87_12) or (k141_87_11 and k141_87_13) or (k141_87_11 and k141_87_12 and k141_87_13) or (k141_87_11 and k141_87_12 and k141_87_13 and k141_87_14). Rhea 29995, 29996; MetaNetX MNXR103338.
- Agmatine [periplasm] + Putrescine [cytosol] ⇌ Agmatine [cytosol] + Putrescine [periplasm]. Agmatine/putrescine antiporter (periplasm), no gene assigned. MetaNetX MNXR95553.
- H+ [extracellular space] + Riboflavin C17H20N4O6 [extracellular space] → H+ [cytosol] + Riboflavin C17H20N4O6 [cytosol]. Riboflavin transport in via proton symport, encoded by k141_50_19. MetaNetX MNXR104030.
- Salicylate [extracellular space] ⇌ Salicylate [cytosol]. SALCt, no gene assigned.
- ATP [cytosol] + H2O [cytosol] + Serine-glutamine-glycine tripeptide [extracellular space] → ADP [cytosol] + H+ [cytosol] + Phosphate [cytosol] + Serine-glutamine-glycine tripeptide [cytosol]. Tripeptide transport, encoded by k141_87_176.
- ATP [cytosol] + H2O [cytosol] + L-Serine [periplasm] → ADP [cytosol] + H+ [cytosol] + Phosphate [cytosol] + L-Serine [cytosol]. L-serine transport via ABC system (periplasm), encoded by k141_35_136. MetaNetX MNXR104351.
- ATP [cytosol] + H2O [cytosol] + Iron bound extracellular staphyloferrin B [extracellular space] → ADP [cytosol] + Fe2+ [cytosol] + H+ [cytosol] + Phosphate [cytosol] + Staphyloferrin B [cytosol]. Siderophore Mediated Iron Acquisition: Staphyloferrin A transport via ABC, encoded by k141_74_233.
- Staphyloferrin B [cytosol] → Staphyloferrin B [extracellular space]. STFRNBt, no gene assigned.
- ATP [cytosol] + H2O [cytosol] + Iron bound extracellular staphyloferrin A [extracellular space] → ADP [cytosol] + Fe2+ [cytosol] + H+ [cytosol] + Phosphate [cytosol] + Staphyloferrin A [cytosol]. Siderophore Mediated Iron Acquisition: Staphyloferrin B transport via ABC, encoded by k141_74_233 and k141_78_14.
- ATP [cytosol] + H2O [cytosol] + Staphyloferrin A [cytosol] → ADP [cytosol] + H+ [cytosol] + Phosphate [cytosol] + Staphyloferrin A [extracellular space]. Siderophore Mediated Iron Acquisition: Staphyloferrin A export, encoded by k141_74_233.
- H+ [extracellular space] + Sulfate [extracellular space] → H+ [cytosol] + Sulfate [cytosol]. Sulfate transport in via proton symport, encoded by k141_95_189. Rhea 28574, 28575; MetaNetX MNXR104466.
- ATP [cytosol] + H2O [cytosol] + Spermidine [extracellular space] → ADP [cytosol] + H+ [cytosol] + Phosphate [cytosol] + Spermidine [cytosol]. Spermidine transport via ABC system (EC 3.6.3.31), encoded by k141_87_11 or k141_87_13 or (k141_87_11 and k141_87_12) or (k141_87_11 and k141_87_13) or (k141_87_11 and k141_87_12 and k141_87_13) or (k141_87_11 and k141_87_12 and k141_87_13 and k141_87_14). Rhea 29999, 30000; MetaNetX MNXR104494.
- ATP [cytosol] + H2O [cytosol] + Sulfate [extracellular space] → ADP [cytosol] + H+ [cytosol] + Phosphate [cytosol] + Sulfate [cytosol]. Sulfate transport via ABC system (EC 3.6.3.25), encoded by k141_113_74 or k141_4_59 or k141_58_21 or k141_74_233 or k141_95_189. Rhea 10192, 10193; MetaNetX MNXR104655.
- Sulfur [extracellular space] ⇌ Sulfur [cytosol]. Sulfur diffusion, spontaneous (no gene). MetaNetX MNXR138845.
- D-tartrate [extracellular space] ⇌ D-tartrate [cytosol]. D-tartrate transport (transport mechanism unknown - evidence from biolog data), no gene assigned.
- ATP [cytosol] + H2O [cytosol] + Taurine [extracellular space] → ADP [cytosol] + H+ [cytosol] + Phosphate [cytosol] + Taurine [cytosol]. Taurine transport via ABC system (EC 3.6.3.36), encoded by k141_110_319. Rhea 14613, 14614; MetaNetX MNXR104732.
- ATP [cytosol] + H2O [cytosol] + Thiamin [extracellular space] → ADP [cytosol] + H+ [cytosol] + Phosphate [cytosol] + Thiamin [cytosol]. Thiamine transport via ABC system, encoded by k141_104_8. MetaNetX MNXR138862.
- ATP [cytosol] + H2O [cytosol] + Thiosulfate [extracellular space] → ADP [cytosol] + H+ [cytosol] + Phosphate [cytosol] + Thiosulfate [cytosol]. Thiosulfate transport via ABC system (EC 3.6.3.25), encoded by k141_74_233. Rhea 29871, 29872; MetaNetX MNXR104964.
- H+ [extracellular space] + Urate [extracellular space] → H+ [cytosol] + Urate [cytosol]. Urate permease, encoded by k141_43_39 or k141_87_285. MetaNetX MNXR105146.
- H+ [extracellular space] + Uracil [extracellular space] → H+ [cytosol] + Uracil [cytosol]. Uracil transport in via proton symport, encoded by k141_43_39 or k141_87_285. Rhea 29239, 29240; MetaNetX MNXR105148.
- ATP [cytosol] + H2O [cytosol] + L-Valine [extracellular space] → ADP [cytosol] + H+ [cytosol] + Phosphate [cytosol] + L-Valine [cytosol]. L-valine transport via ABC system, encoded by k141_113_76 or k141_58_21 or k141_93_288 or k141_95_61. Rhea 29803, 29804; MetaNetX MNXR105187.
- H+ [extracellular space] + Xanthine [extracellular space] → H+ [cytosol] + Xanthine [cytosol]. Xanthine transport in via proton symport, encoded by k141_43_39 or k141_87_285. Rhea 29663, 29664; MetaNetX MNXR105227.
- ATP [cytosol] + H2O [cytosol] + Xylotriose [extracellular space] → ADP [cytosol] + H+ [cytosol] + Phosphate [cytosol] + Xylotriose [cytosol]. Xylotriose ABC transport, encoded by k141_90_6. MetaNetX MNXR105250.
- ATP [cytosol] + H2O [cytosol] + Xylan (4 backbone units, 1 glcur side chain) [extracellular space] → ADP [cytosol] + H+ [cytosol] + Phosphate [cytosol] + Xylan (4 backbone units, 1 glcur side chain) [cytosol]. Oligo-xylan ABC transport, encoded by k141_90_6. MetaNetX MNXR105251.
- ATP [cytosol] + H2O [cytosol] + Xylobiose [extracellular space] → ADP [cytosol] + H+ [cytosol] + Phosphate [cytosol] + Xylobiose [cytosol]. Xylobiose ABC transport, encoded by k141_90_6. MetaNetX MNXR105252.
- ATP [cytosol] + H2O [cytosol] + D-Xylose [extracellular space] → ADP [cytosol] + H+ [cytosol] + Phosphate [cytosol] + D-Xylose [cytosol]. D-xylose transport via ABC system, encoded by k141_87_158 or k141_90_6. Rhea 29899, 29900; MetaNetX MNXR105268.
- H+ [extracellular space] + D-Xylose [extracellular space] → H+ [cytosol] + D-Xylose [cytosol]. D-xylose transport in via proton symport, encoded by k141_58_143 or k141_74_34. Rhea 28959, 28960; MetaNetX MNXR105271.
- ATP [cytosol] + H2O [cytosol] + Zinc [extracellular space] → ADP [cytosol] + H+ [cytosol] + Phosphate [cytosol] + Zinc [cytosol]. Zinc transport via ABC system (EC 3.6.3.5), encoded by k141_93_277 or k141_95_275 or k141_95_76 or (k141_74_56 and k141_95_275). Rhea 29795, 29796; MetaNetX MNXR105281.
- Folate [extracellular space] → Folate [cytosol]. Facilitated diffusion, encoded by k141_50_19. MetaNetX MNXR105408.
- R Acetoin [extracellular space] + ATP [cytosol] + H2O [cytosol] → R Acetoin [cytosol] + ADP [cytosol] + H+ [cytosol] + Phosphate [cytosol]. Acetoin transport via ABC system, encoded by k141_4_50 or (k141_87_293 and k141_94_30). MetaNetX MNXR95424.
- R Acetoin [cytosol] + ATP [cytosol] + H2O [cytosol] → R Acetoin [extracellular space] + ADP [cytosol] + H+ [cytosol] + Phosphate [cytosol]. Acetoin efflux  via ABC system, encoded by k141_87_293 and k141_94_30. MetaNetX MNXR95425.
- Co2+ [cytosol] ⇌ Co2+ [extracellular space]. Cobalt (Co+2) transport via diffusion (extracellular to cytoplasm), encoded by k141_89_20 or k141_93_78. Rhea 28578, 28579; MetaNetX MNXR96821.
- ATP [cytosol] + Co2+ [extracellular space] + H2O [cytosol] → ADP [cytosol] + Co2+ [cytosol] + H+ [cytosol] + Phosphate [cytosol]. Cobalt transport via ABC system, encoded by k141_110_319 or k141_44_93 or k141_50_19 or k141_93_277. Rhea 32779, 32780; MetaNetX MNXR96862.
- ATP [cytosol] + Copper [extracellular space] + H2O [cytosol] → ADP [cytosol] + Copper [cytosol] + H+ [cytosol] + Phosphate [cytosol]. Copper transport via ABC system (EC 3.6.3.4), encoded by k141_110_265. Rhea 10376, 10377; MetaNetX MNXR96952.
- ATP [cytosol] + Copper [cytosol] + H2O [cytosol] → ADP [cytosol] + Copper [extracellular space] + H+ [cytosol] + Phosphate [cytosol]. Copper export via ATPase (EC 3.6.3.4), encoded by k141_110_265. Rhea 10376, 10377; MetaNetX MNXR96950.
- L-Lactate [extracellular space] ⇌ L-Lactate [cytosol]. LACLt2, encoded by k141_90_57.
- 2 H+ [extracellular space] + L-Lactate [cytosol] + L-Malate [extracellular space] + Sodium [cytosol] → 2 H+ [cytosol] + L-Lactate [extracellular space] + L-Malate [cytosol] + Sodium [extracellular space]. Malate HNa lactate antiporter, encoded by k141_98_87. MetaNetX MNXR101369.
- ATP [cytosol] + H2O [cytosol] + D-Methionine [extracellular space] → ADP [cytosol] + H+ [cytosol] + D-Methionine [cytosol] + Phosphate [cytosol]. D-methionine transport via ABC system, encoded by k141_23_6 or k141_4_50 or k141_65_7 or (k141_113_74 and k141_65_6). Rhea 29767, 29768; MetaNetX MNXR101472.
- H+ [extracellular space] + D-Methionine [cytosol] → H+ [cytosol] + D-Methionine [extracellular space]. Methionine antiporter, encoded by k141_87_25.
- ATP [cytosol] + H2O [cytosol] + Magnesium [extracellular space] → ADP [cytosol] + H+ [cytosol] + Magnesium [cytosol] + Phosphate [cytosol]. Magnesium transport via ABC system (EC 3.6.3.2), encoded by k141_93_78 or k141_94_74. Rhea 10260, 10261; MetaNetX MNXR101505.
- Magnesium [cytosol] ⇌ Magnesium [extracellular space]. Magnesium transport in/out via permease (no H+), encoded by k141_11_115 or k141_43_47 or k141_89_20 or k141_93_78. Rhea 29827, 29828; MetaNetX MNXR101507.
- ATP [cytosol] + H2O [cytosol] + Manganese [extracellular space] → ADP [cytosol] + H+ [cytosol] + Manganese [cytosol] + Phosphate [cytosol]. Manganese transport via ABC system (EC 3.6.3.35), encoded by k141_104_8 or k141_95_275 or (k141_74_56 and k141_95_275). Rhea 17365, 17366; MetaNetX MNXR101680.
- 2 H+ [extracellular space] + Manganese [cytosol] → 2 H+ [cytosol] + Manganese [extracellular space]. Mn2t, encoded by k141_87_239.
- H+ [extracellular space] + Manganese [extracellular space] → H+ [cytosol] + Manganese [cytosol]. Manganese transport in via proton symport, encoded by k141_87_239. Rhea 29007, 29008; MetaNetX MNXR101681.
- ATP [cytosol] + H2O [cytosol] + Molybdate [extracellular space] → ADP [cytosol] + H+ [cytosol] + Molybdate [cytosol] + Phosphate [cytosol]. Molybdate transport via ABC system (EC 3.6.3.29), encoded by k141_99_3 or (k141_104_83 and k141_87_13). Rhea 22020, 22021; MetaNetX MNXR101689.
- ATP [cytosol] + H2O [cytosol] + Molybdate [cytosol] → ADP [cytosol] + H+ [cytosol] + Molybdate [extracellular space] + Phosphate [cytosol]. T06232b (EC 3.6.3.29), encoded by k141_104_83 and k141_87_13.
- ATP [cytosol] + H2O [cytosol] + Nickel [extracellular space] → ADP [cytosol] + H+ [cytosol] + Nickel [cytosol] + Phosphate [cytosol]. Nickel transport via ABC system (EC 3.6.3.24), encoded by k141_95_61. Rhea 15557, 15558; MetaNetX MNXR101959.
- Nickel [cytosol] ⇌ Nickel [extracellular space]. Nickel transport in/out via permease(noH+), encoded by k141_89_20. Rhea 29831, 29832; MetaNetX MNXR101958.
- ATP [cytosol] + H2O [cytosol] + D-Ribose [extracellular space] → ADP [cytosol] + H+ [cytosol] + Phosphate [cytosol] + D-Ribose [cytosol]. D-ribose transport via ABC system (EC 3.6.3.17), encoded by k141_50_19 or k141_87_158 or k141_93_69. Rhea 29903, 29904; MetaNetX MNXR104034.
- ATP [cytosol] + H2O [cytosol] + D-Ribose [cytosol] → ADP [cytosol] + H+ [cytosol] + Phosphate [cytosol] + D-Ribose [extracellular space]. D ribose transport out via ABC system, encoded by k141_93_69. Rhea 29903, 29904; MetaNetX MNXR104035.

Genes: k141_4_50, k141_87_293, k141_94_30, k141_87_176, k141_113_76, k141_58_21, k141_93_288, k141_95_61, k141_1_144, k141_74_34, k141_34_103, k141_50_19, k141_95_91, k141_110_265, k141_95_76, k141_65_7, k141_23_6, k141_89_20, k141_93_78, k141_110_319, k141_44_93, k141_93_277, k141_11_57, k141_43_42, k141_104_149, k141_104_83, k141_74_233, k141_78_14, k141_74_234, k141_78_13, k141_87_11, k141_95_275, k141_87_57, k141_58_143, k141_89_69, k141_11_184, k141_11_181, k141_104_79, k141_93_236, k141_34_7, k141_90_20, k141_93_320, k141_65_6, k141_65_5, k141_35_136, k141_113_74, k141_104_8, k141_87_93, k141_35_99, k141_35_76, k141_82_16, k141_82_17, k141_82_15, k141_43_49, k141_90_57, k141_31_30, k141_98_87, k141_87_25, k141_94_74, k141_11_115, k141_43_47, k141_74_56, k141_87_239, k141_99_3, k141_87_13, k141_110_284, k141_110_285, k141_110_286, k141_110_288, k141_30_16, k141_30_47, k141_11_142, k141_93_286, k141_87_100, k141_30_46, k141_47_46, k141_47_47, k141_47_48, k141_47_49, k141_95_87, k141_93_75, k141_87_12, k141_87_14, k141_87_158, k141_93_69, k141_95_189, k141_4_59, k141_43_39, k141_87_285, k141_90_6

Subsystem: Transport